Path2Models BMID000000141770: Lipopolysaccharide biosynthesis
Organism: Thermobispora bispora (strain ATCC 19993 / DSM 43833 / CBS 139.67 / JCM 10125 / NBRC 14880 / R51)
3 reactions and 5 genes.
The model assigns no subsystems; reactions are grouped by the KEGG pathway of their KEGG reaction, so a group may be only a fragment of its pathway. Arrows are two-way because the pipeline did not curate directions.

- sedoheptulose 7-phosphate(2-) <-> D-glycero-beta-D-manno-heptose 7-phosphate in the intracellular. D-glycero-beta-D-manno-heptose-7-phosphate aldose-ketose-isomerase (EC 5.3.1.28), encoded by Tbis_2616 or Tbis_2617 or Tbis_2640 or Tbis_3233. KEGG R05645.
- (KDO)2-(lauroyl)-lipid IVA + holo-[acyl-carrier protein] <-> a dodecanoyl-[acp] + (KDO)2-lipid IVA in the intracellular. R05146 (EC 2.3.1.-), encoded by Tbis_2073. KEGG R05146.
- sedoheptulose 7-phosphate(2-) <-> D-glycero-alpha-D-manno-heptose 7-phosphate in the intracellular. D-glycero-alpha-D-manno-heptose 7-phosphate aldose-ketose-isomerase (EC 5.3.1.28), encoded by Tbis_2616 or Tbis_2617 or Tbis_2640 or Tbis_3233. KEGG R09769.

Genes: Tbis_2616, Tbis_2617, Tbis_2640, Tbis_3233, Tbis_2073